EMBL GEMs Carnobacterium maltaromaticum LMA28: Murein Recycling
Organism: Carnobacterium maltaromaticum LMA28
9 reactions and 3 genes.
The model file names no subsystems; reactions are grouped by the subsystem or pathway that their identifiers have in BiGG, VMH, KEGG or MetaCyc, so a group may be only a fragment of its pathway.

- L-alanine-L-glutamate + H2O -> L-Alanine + L-Glutamate in the cytosol. L-alanyl-gamma-L-glutamate peptidase (EC 3.4.13.18), encoded by WP_015076772.1.
- Two linked disacharide tetrapeptide murein units (uncrosslinked, middle of chain) -> 2 N-Acetyl-D-glucosamine(anhydrous)N-Acetylmuramyl-tetrapeptide in the periplasm. Murein lytic transglycosylase (murein4p4p) (periplasm), no gene assigned.
- N-Acetyl-D-glucosamine(anhydrous)N-Acetylmuramyl-tetrapeptide [periplasm] + H+ [periplasm] -> N-Acetyl-D-glucosamine(anhydrous)N-Acetylmuramyl-tetrapeptide [cytosol] + H+ [cytosol]. GlcNAc-anhMurNAc tetrapeptide transport in via proton symport (periplasm), no gene assigned.
- N-Acetyl-D-glucosamine(anhydrous)N-Acetylmuramyl-tetrapeptide + H2O -> N-Acetyl-D-glucosamine + 1,6-anhydrous-N-Acetylmuramyl-tetrapeptide in the cytosol. N-Acetyl-D-glucosamine(anhydrous)N-Acetylmuramyl-tetrapeptide beta -1,4-N-acetylglucosaminidase, no gene assigned.
- N-Acetyl-D-glucosamine + ATP -> N-Acetyl-D-glucosamine 6-phosphate + ADP + H+ in the cytosol. N-acetylglucosamine kinase (EC 2.7.1.59), no gene assigned.
- 1,6-anhydrous-N-Acetylmuramyl-tetrapeptide + H2O -> D-Alanine + 1,6-anhydrous-N-Acetylmuramyl-tripeptide in the cytosol. Anhydrous-N-Acetylmuramyl-tetrapeptide L,D-carboxypeptidase, encoded by WP_015076482.1.
- 1,6-anhydrous-N-Acetylmuramyl-tripeptide + H2O -> L-alanine-D-glutamate-meso-2,6-diaminoheptanedioate + 1,6-anhydrous-N-Acetylmuramate in the cytosol. Anhydrous-N-Acetylmuramyl-tripeptide amidase, no gene assigned.
- L-alanine-D-glutamate-meso-2,6-diaminoheptanedioate + ATP + UDP-N-acetylmuramate -> ADP + H+ + Phosphate + UDP-N-acetylmuramoyl-L-alanyl-D-gamma-glutamyl-meso-2,6-diaminopimelate in the cytosol. UDP-N-acetylmuramate:L-alanyl-gamma-D-glutamyl-meso-diaminopimelate ligase, no gene assigned.
- 1,6-anhydrous-N-Acetylmuramate + ATP + H2O -> N-acetylmuramate 6-phosphate + ADP + H+ in the cytosol. 1,6-anhydrous-N-Acetylmuramate kinase, encoded by WP_015075563.1.